Pathway: Terpenoid backbone biosynthesis - Rhizobium sp. Y9
KEGG pathway rhiy00900
Organism: Rhizobium sp. Y9 (Prokaryotes > Bacteria > Alphaproteobacteria > Rhizobium)
The steps and any description are KEGG's general ones. This genome's genes are matched to them by orthology.
Only part of this genome's gene assignments is listed here.
Class: Metabolism > Metabolism of terpenoids and polyketides

C5 isoprenoid biosynthesis, non-mevalonate pathway (module M00096, partly present)
Step 1: D-Glyceraldehyde 3-phosphate + Pyruvate <=> 1-Deoxy-D-xylulose 5-phosphate. Pyruvate + D-Glyceraldehyde 3-phosphate <=> 1-Deoxy-D-xylulose 5-phosphate + CO2 (R05636, EC 2.2.1.7). Catalysed by 1-deoxy-D-xylulose-5-phosphate synthase: BLX90_02005.
Step 2: 1-Deoxy-D-xylulose 5-phosphate => 2-C-Methyl-D-erythritol 4-phosphate. 2-C-Methyl-D-erythritol 4-phosphate + NADP+ <=> 1-Deoxy-D-xylulose 5-phosphate + NADPH + H+ (R05688, EC 1.1.1.267). Catalysed by 1-deoxy-D-xylulose-5-phosphate reductoisomerase: BLX90_10545.
Step 3: 2-C-Methyl-D-erythritol 4-phosphate => 4-(Cytidine 5'-diphospho)-2-C-methyl-D-erythritol. 2-C-Methyl-D-erythritol 4-phosphate + CTP <=> 4-(Cytidine 5'-diphospho)-2-C-methyl-D-erythritol + Diphosphate (R05633, EC 2.7.7.60). Catalysed by 2-C-methyl-D-erythritol 4-phosphate cytidylyltransferase / 2-C-methyl-D-erythritol 2,4-cyclodiphosphate synthase: ispDF (BLX90_05205).
Step 4: 4-(Cytidine 5'-diphospho)-2-C-methyl-D-erythritol => 2-Phospho-4-(cytidine 5'-diphospho)-2-C-methyl-D-erythritol. 4-(Cytidine 5'-diphospho)-2-C-methyl-D-erythritol + ATP <=> 2-Phospho-4-(cytidine 5'-diphospho)-2-C-methyl-D-erythritol + ADP (R05634, EC 2.7.1.148). Catalysed by 4-diphosphocytidyl-2-C-methyl-D-erythritol kinase: BLX90_01420.
Step 5: 2-Phospho-4-(cytidine 5'-diphospho)-2-C-methyl-D-erythritol => 2-C-Methyl-D-erythritol 2,4-cyclodiphosphate. 2-Phospho-4-(cytidine 5'-diphospho)-2-C-methyl-D-erythritol <=> 2-C-Methyl-D-erythritol 2,4-cyclodiphosphate + CMP (R05637, EC 4.6.1.12). Catalysed by 2-C-methyl-D-erythritol 4-phosphate cytidylyltransferase / 2-C-methyl-D-erythritol 2,4-cyclodiphosphate synthase: ispDF.
Step 6: 2-C-Methyl-D-erythritol 2,4-cyclodiphosphate => 1-Hydroxy-2-methyl-2-butenyl 4-diphosphate. 2-C-Methyl-D-erythritol 2,4-cyclodiphosphate + 2 Reduced ferredoxin <=> 1-Hydroxy-2-methyl-2-butenyl 4-diphosphate + H2O + 2 Oxidized ferredoxin (R08689, EC 1.17.7.1). Catalysed by (E)-4-hydroxy-3-methylbut-2-enyl-diphosphate synthase: BLX90_11090. Alternatively: 1-Hydroxy-2-methyl-2-butenyl 4-diphosphate + H2O + Oxidized flavodoxin <=> 2-C-Methyl-D-erythritol 2,4-cyclodiphosphate + Reduced flavodoxin (R10859, EC 1.17.7.3). Catalysed by (E)-4-hydroxy-3-methylbut-2-enyl-diphosphate synthase: BLX90_11090.
Step 7: 1-Hydroxy-2-methyl-2-butenyl 4-diphosphate => Isopentenyl diphosphate. 1-Hydroxy-2-methyl-2-butenyl 4-diphosphate + 2 Reduced ferredoxin + 2 H+ <=> Isopentenyl diphosphate + 2 Oxidized ferredoxin + H2O (R05884, EC 1.17.7.4). Catalysed by 4-hydroxy-3-methylbut-2-en-1-yl diphosphate reductase: BLX90_02150.
Step 8: Isopentenyl diphosphate <=> Dimethylallyl diphosphate. Reaction R01123.

C10-C20 isoprenoid biosynthesis, bacteria (module M00364, partly present)
Step 1: Dimethylallyl diphosphate + Isopentenyl diphosphate => Geranyl diphosphate. Dimethylallyl diphosphate + Isopentenyl diphosphate <=> Diphosphate + Geranyl diphosphate (R01658, EC 2.5.1.1). Catalysed by farnesyl diphosphate synthase: BLX90_11080.
Step 2: Geranyl diphosphate + Isopentenyl diphosphate => trans,trans-Farnesyl diphosphate. Geranyl diphosphate + Isopentenyl diphosphate <=> Diphosphate + trans,trans-Farnesyl diphosphate (R02003, EC 2.5.1.10). Catalysed by farnesyl diphosphate synthase: BLX90_11080.
Step 3: trans,trans-Farnesyl diphosphate + Isopentenyl diphosphate => Geranylgeranyl diphosphate. Reaction R02061.

Further reactions
  Acetyl-CoA <=> Acetoacetyl-CoA. 2 Acetyl-CoA <=> CoA + Acetoacetyl-CoA (R00238, EC 2.3.1.9). Catalysed by acetyl-CoA C-acetyltransferase: BLX90_00755, BLX90_10145, BLX90_11305.
  trans-Anhydromevalonate 5-phosphate => Isopentenyl phosphate. trans-Anhydromevalonate 5-phosphate <=> Isopentenyl phosphate + CO2 (R12895, EC 4.1.1.126). Catalysed by flavin prenyltransferase: BLX90_23875.
  1-Hydroxy-2-methyl-2-butenyl 4-diphosphate => Dimethylallyl diphosphate. Dimethylallyl diphosphate + 2 Oxidized ferredoxin + H2O <=> 1-Hydroxy-2-methyl-2-butenyl 4-diphosphate + 2 Reduced ferredoxin + 2 H+ (R08210, EC 1.17.7.4). Catalysed by 4-hydroxy-3-methylbut-2-en-1-yl diphosphate reductase: BLX90_02150.
  trans,trans-Farnesyl diphosphate => di-trans,poly-cis-Undecaprenyl diphosphate. trans,trans-Farnesyl diphosphate + 8 Isopentenyl diphosphate <=> di-trans,poly-cis-Undecaprenyl diphosphate + 8 Diphosphate (R06447, EC 2.5.1.31). Catalysed by undecaprenyl diphosphate synthase: BLX90_05045.
  trans,trans-Farnesyl diphosphate => all-trans-Octaprenyl diphosphate. trans,trans-Farnesyl diphosphate + 5 Isopentenyl diphosphate <=> all-trans-Octaprenyl diphosphate + 5 Diphosphate (R09248, EC 2.5.1.90). Catalysed by octaprenyl-diphosphate synthase: BLX90_01430.
